BIFIDOSHUNT2 in an organism or community that the file does not name
Subsystem of GCA_001314995.1 (dienerlab/2026_strain_course), a genome-scale metabolic model of an organism or community that the file does not name. It holds 73 reactions and 17 genes.

1. ATP:D-glucose 6-phosphotransferase (rxn00216_c0), EC 2.7.1.1, 2.7.1.2
   D-Glucose + ATP => H+ + ADP + D-glucose-6-phosphate  (cytosol)
   Genes: CP012938_1_2598
   KEGG R00299; MetaNetX MNXR100612

2. D-glucose-6-phosphate aldose-ketose-isomerase (rxn00558_c0), EC 5.3.1.9
   D-glucose-6-phosphate <=> D-fructose-6-phosphate  (cytosol)
   Genes: CP012938_1_2152 or CP012938_1_3254 or CP012938_1_4280
   KEGG R00771; MetaNetX MNXR106678

3. D-Fructose 6-phosphate:D-glyceraldehyde-3-phosphate glycolaldehyde transferase (rxn00785_c0), EC 2.2.1.1
   D-fructose-6-phosphate + Glyceraldehyde3-phosphate <=> D-Xylulose5-phosphate + D-Erythrose4-phosphate  (cytosol)
   Genes: CP012938_1_204
   KEGG R01067; MetaNetX MNXR106812

4. D-Ribulose-5-phosphate 3-epimerase (rxn01116_c0), EC 5.1.3.1
   D-Ribulose5-phosphate <=> D-Xylulose5-phosphate  (cytosol)
   Genes: CP012938_1_4017
   KEGG R01529; MetaNetX MNXR104083

5. Sedoheptulose-7-phosphate:D-glyceraldehyde-3-phosphate glycolaldehyde transferase (rxn01200_c0), EC 2.2.1.1
   Glyceraldehyde3-phosphate + Sedoheptulose7-phosphate <=> ribose-5-phosphate + D-Xylulose5-phosphate  (cytosol)
   Genes: CP012938_1_204
   MetaNetX MNXR107105

6. D-ribose-5-phosphate aldose-ketose-isomerase (rxn00777_c0), EC 5.3.1.6
   ribose-5-phosphate <=> D-Ribulose5-phosphate  (cytosol)
   MetaNetX MNXR106809

7. D-ribose-5-phosphate aldose-ketose-isomerase (rxn15114_c0), EC 5.3.1.6
   alpha-D-Ribose 5-phosphate <=> D-Ribulose5-phosphate  (cytosol)

8. sedoheptulose-7-phosphate:D-glyceraldehyde-3-phosphate glycolaldehydetransferase (rxn04443_c0), EC 2.2.1.1
   ribose-5-phosphate + Aminofructose 6-phosphate <=> Sedoheptulose7-phosphate + Iminoerythrose 4-phosphate  (cytosol)
   Genes: CP012938_1_204
   MetaNetX MNXR110376

9. sedoheptulose-7-phosphate:D-glyceraldehyde-3-phosphate glyceronetransferase (rxn01333_c0), EC 2.2.1.2
   Glyceraldehyde3-phosphate + Sedoheptulose7-phosphate <=> D-fructose-6-phosphate + D-Erythrose4-phosphate  (cytosol)
   Genes: CP012938_1_1682
   KEGG R08575; MetaNetX MNXR112107

10. beta-D-Glucose 6-phosphate ketol-isomerase (rxn02380_c0), EC 5.3.1.9
   beta-D-Glucose 6-phosphate <=> D-fructose-6-phosphate  (cytosol)
   Genes: CP012938_1_2152 or CP012938_1_3254 or CP012938_1_4280

11. beta-D-Fructose 6-phosphate:D-glyceraldehyde-3-phosphate glycolaldehyde transferase (rxn15271_c0), EC 2.2.1.1
   Glyceraldehyde3-phosphate + 6-O-phosphonato-beta-D-fructofuranose <=> D-Xylulose5-phosphate + D-Erythrose4-phosphate  (cytosol)
   Genes: CP012938_1_204

12. D-xylulose-5-phosphate:thiamin diphosphate glycolaldehydetransferase (rxn04676_c0), EC 2.2.1.1
   TPP + D-Xylulose5-phosphate <=> Glyceraldehyde3-phosphate + 2-(1,2-Dihydroxyethyl)-TPP  (cytosol)
   Genes: CP012938_1_204
   KEGG R06861; MetaNetX MNXR110598

13. D-Glyceraldehyde-3-phosphate:NAD+ oxidoreductase(phosphorylating) (rxn00781_c0), EC 1.2.1.12
   Phosphate + NAD + Glyceraldehyde3-phosphate <=> H+ + NADH + 1,3-Bisphospho-D-glycerate  (cytosol)
   Genes: CP012938_1_4453
   KEGG R01061; MetaNetX MNXR100040

14. ATP:3-phospho-D-glycerate 1-phosphotransferase (rxn01100_c0), EC 2.7.2.3
   ATP + 3-Phosphoglycerate <=> ADP + 1,3-Bisphospho-D-glycerate  (cytosol)
   Genes: CP012938_1_1721
   KEGG R01512; MetaNetX MNXR102538

15. 3-phospho-D-glycerate 1,2-phosphomutase (rxn01216_c0), EC 5.4.2.11
   H+ + 1,3-Bisphospho-D-glycerate => DPG  (cytosol)
   Genes: CP012938_1_1684
   KEGG R01662; MetaNetX MNXR107112

16. 2,3-bisphospho-D-glycerate 2-phosphohydrolase (rxn01104_c0), EC 5.4.2.11
   H2O + DPG => 2 H+ + Phosphate + 3-Phosphoglycerate  (cytosol)
   Genes: CP012938_1_1684

17. 2-Phospho-D-glycerate 2,3-phosphomutase (rxn01106_c0), EC 5.4.2.12
   2-Phospho-D-glycerate <=> 3-Phosphoglycerate  (cytosol)
   Genes: CP012938_1_1684 or CP012938_1_2341 or CP012938_1_3493
   KEGG R01518; MetaNetX MNXR102547

18. Sedoheptulose-7-phosphate:D-glyceraldehyde-3-phosphate glycolaldehyde transferase (rxn15228_c0), EC 2.2.1.1
   Glyceraldehyde3-phosphate + Sedoheptulose7-phosphate <=> D-Xylulose5-phosphate + alpha-D-Ribose 5-phosphate  (cytosol)
   Genes: CP012938_1_204

19. sedoheptulose-7-phosphate:D-glyceraldehyde-3-phosphate glycolaldehydetransferase (rxn15630_c0), EC 2.2.1.1
   Aminofructose 6-phosphate + alpha-D-Ribose 5-phosphate <=> Sedoheptulose7-phosphate + Iminoerythrose 4-phosphate  (cytosol)
   Genes: CP012938_1_204

20. D-Sedoheptulose-7-phosphate:thiamin diphosphate glycolaldehydetransferase (rxn04678_c0), EC 2.2.1.1
   TPP + Sedoheptulose7-phosphate <=> ribose-5-phosphate + 2-(1,2-Dihydroxyethyl)-TPP  (cytosol)
   Genes: CP012938_1_204
   MetaNetX MNXR110600

21. D-Sedoheptulose-7-phosphate:thiamin diphosphate glycolaldehydetransferase (rxn15640_c0), EC 2.2.1.1
   TPP + Sedoheptulose7-phosphate <=> 2-(1,2-Dihydroxyethyl)-TPP + alpha-D-Ribose 5-phosphate  (cytosol)
   Genes: CP012938_1_204

22. alpha-D-Glucose 6-phosphate ketol-isomerase (rxn01977_c0), EC 5.3.1.9
   D-glucose-6-phosphate <=> beta-D-Glucose 6-phosphate  (cytosol)
   Genes: CP012938_1_2152 or CP012938_1_3254 or CP012938_1_4280

23. ATP:acetate phosphotransferase (rxn00225_c0), EC 2.7.2.1
   ATP + Acetate <=> ADP + Acetylphosphate  (cytosol)
   Genes: CP012938_1_3727 or CP012938_1_920
   KEGG R00315; MetaNetX MNXR95269

24. 2-phospho-D-glycerate hydro-lyase (phosphoenolpyruvate-forming) (rxn00459_c0), EC 4.2.1.11
   2-Phospho-D-glycerate <=> H2O + Phosphoenolpyruvate  (cytosol)
   Genes: CP012938_1_4687
   KEGG R00658; MetaNetX MNXR97932

25. ATP:pyruvate 2-O-phosphotransferase (rxn00148_c0), EC 2.7.1.40
   H+ + ADP + Phosphoenolpyruvate => Pyruvate + ATP  (cytosol)
   Genes: CP012938_1_2893
   KEGG R00200; MetaNetX MNXR103371

26. (S)-Lactate:NAD+ oxidoreductase (rxn00499_c0), EC 1.1.1.27
   NAD + L-Lactate <=> Pyruvate + H+ + NADH  (cytosol)
   Genes: CP012938_1_4598
   KEGG R00703; MetaNetX MNXR101040

27. GTP:pyruvate 2-O-phosphotransferase (rxn00304_c0), EC 2.7.1.40
   H+ + Phosphoenolpyruvate + GDP => Pyruvate + GTP  (cytosol)
   Genes: CP012938_1_2893
   KEGG R00430; MetaNetX MNXR100460

28. CTP:pyruvate 2-O-phosphotransferase (rxn00411_c0), EC 2.7.1.40
   H+ + Phosphoenolpyruvate + CDP => Pyruvate + CTP  (cytosol)
   Genes: CP012938_1_2893
   KEGG R00572; MetaNetX MNXR103373

29. UTP:pyruvate 2-O-phosphotransferase (rxn00460_c0), EC 2.7.1.40
   H+ + UDP + Phosphoenolpyruvate => Pyruvate + UTP  (cytosol)
   Genes: CP012938_1_2893
   KEGG R00659; MetaNetX MNXR103372

30. ITP:pyruvate 2-O-phosphotransferase (rxn00517_c0), EC 2.7.1.40
   H+ + Phosphoenolpyruvate + IDP => Pyruvate + ITP  (cytosol)
   Genes: CP012938_1_2893
   KEGG R00724; MetaNetX MNXR103374

31. ITP:D-glucose 6-phosphotransferase (rxn00518_c0), EC 2.7.1.1, 2.7.1.2
   D-Glucose + ITP => H+ + D-glucose-6-phosphate + IDP  (cytosol)
   Genes: CP012938_1_2598
   KEGG R00725; MetaNetX MNXR105324

32. ITP:D-fructose 6-phosphotransferase (rxn00635_c0), EC 2.7.1.1, 2.7.1.2
   D-Fructose + ITP => H+ + IDP + D-fructose-6-phosphate  (cytosol)
   Genes: CP012938_1_2598
   KEGG R00876; MetaNetX MNXR106729

33. ITP:D-mannose 6-phosphotransferase (rxn00976_c0), EC 2.7.1.1, 2.7.1.2
   ITP + D-Mannose => H+ + IDP + D-mannose-6-phosphate  (cytosol)
   Genes: CP012938_1_2598
   KEGG R01327; MetaNetX MNXR105328

34. ITP:D-glucosamine 6-phosphotransferase (rxn01442_c0), EC 2.7.1.1, 2.7.1.2
   ITP + GLUM => H+ + IDP + D-Glucosamine phosphate  (cytosol)
   Genes: CP012938_1_2598
   KEGG R01964; MetaNetX MNXR105330

35. ITP:D-hexose 6-phosphotransferase (rxn02043_c0), EC 2.7.1.1, 2.7.1.2
   ITP + D-Hexose => IDP + D-Hexose 6-phosphate  (cytosol)
   Genes: CP012938_1_2598
   KEGG R02849; MetaNetX MNXR107774

36. ITP:D-hexose 6-phosphotransferase (rxn02059_c0), EC 2.7.1.1, 2.7.1.2
   ITP + Sorbitol => H+ + IDP + Sorbitol 6-phosphate  (cytosol)
   Genes: CP012938_1_2598
   KEGG R02867; MetaNetX MNXR107788

37. ITP:D-glucose 6-phosphotransferase (rxn15058_c0), EC 2.7.1.1, 2.7.1.2
   ITP + ALPHA-D-GLUCOSE => H+ + IDP + 6-O-phosphonato-alpha-D-glucopyranose  (cytosol)
   Genes: CP012938_1_2598

38. alpha-D-Glucose 6-phosphate ketol-isomerase (rxn15364_c0), EC 5.3.1.9
   6-O-phosphonato-alpha-D-glucopyranose <=> 6-O-phosphonato-beta-D-fructofuranose  (cytosol)
   Genes: CP012938_1_2152 or CP012938_1_3254 or CP012938_1_4280

39. ITP:D-glucose 6-phosphotransferase (rxn15059_c0), EC 2.7.1.1, 2.7.1.2
   beta-D-Glucose + ITP => H+ + IDP + beta-D-Glucose 6-phosphate  (cytosol)
   Genes: CP012938_1_2598

40. ITP:D-fructose 6-phosphotransferase (rxn15084_c0), EC 2.7.1.1, 2.7.1.2
   D-Fructose + ITP => H+ + IDP + 6-O-phosphonato-beta-D-fructofuranose  (cytosol)
   Genes: CP012938_1_2598

41. ITP:D-mannose 6-phosphotransferase (rxn15175_c0), EC 2.7.1.1, 2.7.1.2
   ITP + ALPHA-D-MANNOSE => H+ + IDP + D-mannose-6-phosphate  (cytosol)
   Genes: CP012938_1_2598

42. ITP:D-mannose 6-phosphotransferase (rxn15176_c0), EC 2.7.1.1, 2.7.1.2
   ITP + beta-D-Mannose => H+ + IDP + D-mannose-6-phosphate  (cytosol)
   Genes: CP012938_1_2598

43. ITP:D-glucosamine 6-phosphotransferase (rxn15287_c0), EC 2.7.1.1, 2.7.1.2
   ITP + beta-D-Glucosamine => H+ + IDP + D-Glucosamine phosphate  (cytosol)
   Genes: CP012938_1_2598

44. dATP:pyruvate 2-O-phosphotransferase (rxn00840_c0), EC 2.7.1.40
   H+ + Phosphoenolpyruvate + dADP => Pyruvate + dATP  (cytosol)
   Genes: CP012938_1_2893
   KEGG R01138; MetaNetX MNXR97145

45. dATP:D-glucose 6-phosphotransferase (rxn00841_c0), EC 2.7.1.1, 2.7.1.2
   D-Glucose + dATP => H+ + D-glucose-6-phosphate + dADP  (cytosol)
   Genes: CP012938_1_2598
   KEGG R01139; MetaNetX MNXR105325

46. dATP:D-fructose 6-phosphotransferase (rxn00842_c0), EC 2.7.1.1, 2.7.1.2
   D-Fructose + dATP => H+ + D-fructose-6-phosphate + dADP  (cytosol)
   Genes: CP012938_1_2598
   KEGG R01140; MetaNetX MNXR106836

47. dATP:D-mannose 6-phosphotransferase (rxn00978_c0), EC 2.7.1.1, 2.7.1.2
   dATP + D-Mannose => H+ + D-mannose-6-phosphate + dADP  (cytosol)
   Genes: CP012938_1_2598
   KEGG R01330; MetaNetX MNXR105329

48. dATP:D-glucosamine 6-phosphotransferase (rxn01443_c0), EC 2.7.1.1, 2.7.1.2
   dATP + GLUM => H+ + D-Glucosamine phosphate + dADP  (cytosol)
   Genes: CP012938_1_2598
   KEGG R01965; MetaNetX MNXR105331

49. dATP:D-hexose 6-phosphotransferase (rxn02044_c0), EC 2.7.1.1, 2.7.1.2
   dATP + D-Hexose => dADP + D-Hexose 6-phosphate  (cytosol)
   Genes: CP012938_1_2598
   KEGG R02850; MetaNetX MNXR107775

50. dATP:D-hexose 6-phosphotransferase (rxn02060_c0), EC 2.7.1.1, 2.7.1.2
   dATP + Sorbitol => H+ + dADP + Sorbitol 6-phosphate  (cytosol)
   Genes: CP012938_1_2598
   KEGG R02868; MetaNetX MNXR107789

51. dATP:D-glucose 6-phosphotransferase (rxn15148_c0), EC 2.7.1.1, 2.7.1.2
   dATP + ALPHA-D-GLUCOSE => H+ + dADP + 6-O-phosphonato-alpha-D-glucopyranose  (cytosol)
   Genes: CP012938_1_2598

52. dATP:D-glucose 6-phosphotransferase (rxn15149_c0), EC 2.7.1.1, 2.7.1.2
   beta-D-Glucose + dATP => H+ + dADP + beta-D-Glucose 6-phosphate  (cytosol)
   Genes: CP012938_1_2598

53. dATP:D-fructose 6-phosphotransferase (rxn15150_c0), EC 2.7.1.1, 2.7.1.2
   D-Fructose + dATP => H+ + dADP + 6-O-phosphonato-beta-D-fructofuranose  (cytosol)
   Genes: CP012938_1_2598

54. dATP:D-mannose 6-phosphotransferase (rxn15180_c0), EC 2.7.1.1, 2.7.1.2
   dATP + ALPHA-D-MANNOSE => H+ + D-mannose-6-phosphate + dADP  (cytosol)
   Genes: CP012938_1_2598

55. dATP:D-mannose 6-phosphotransferase (rxn15181_c0), EC 2.7.1.1, 2.7.1.2
   dATP + beta-D-Mannose => H+ + D-mannose-6-phosphate + dADP  (cytosol)
   Genes: CP012938_1_2598

56. dATP:D-glucosamine 6-phosphotransferase (rxn15288_c0), EC 2.7.1.1, 2.7.1.2
   dATP + beta-D-Glucosamine => H+ + D-Glucosamine phosphate + dADP  (cytosol)
   Genes: CP012938_1_2598

57. dGTP:pyruvate 2-O-phosphotransferase (rxn01354_c0), EC 2.7.1.40
   H+ + Phosphoenolpyruvate + dGDP => Pyruvate + dGTP  (cytosol)
   Genes: CP012938_1_2893
   KEGG R01858; MetaNetX MNXR95613

58. NTP:pyruvate O2-phosphotransferase (rxn01667_c0), EC 2.7.1.40
   H+ + Phosphoenolpyruvate + NDP => Pyruvate + NTP  (cytosol)
   Genes: CP012938_1_2893
   KEGG R02320; MetaNetX MNXR107441

59. ATP:D-fructose 6-phosphotransferase (rxn00547_c0), EC 2.7.1.1, 2.7.1.2
   ATP + D-Fructose => H+ + ADP + D-fructose-6-phosphate  (cytosol)
   Genes: CP012938_1_2598
   KEGG R00760; MetaNetX MNXR106668

60. ATP:D-mannose 6-phosphotransferase (rxn00975_c0), EC 2.7.1.1, 2.7.1.2
   ATP + D-Mannose => H+ + ADP + D-mannose-6-phosphate  (cytosol)
   Genes: CP012938_1_2598
   KEGG R01326; MetaNetX MNXR95795

61. ATP:beta-D-glucose 6-phosphotransferase (rxn01169_c0), EC 2.7.1.1, 2.7.1.2
   beta-D-Glucose + ATP => H+ + ADP + beta-D-Glucose 6-phosphate  (cytosol)
   Genes: CP012938_1_2598
   KEGG R01600; MetaNetX MNXR107081

62. ATP:D-glucosamine 6-phosphotransferase (rxn01439_c0), EC 2.7.1.1, 2.7.1.2
   ATP + GLUM => H+ + ADP + D-Glucosamine phosphate  (cytosol)
   Genes: CP012938_1_2598
   KEGG R01961; MetaNetX MNXR100613

63. ATP:D-hexose 6-phosphotransferase (rxn02042_c0), EC 2.7.1.1, 2.7.1.2
   ATP + D-Hexose => ADP + D-Hexose 6-phosphate  (cytosol)
   Genes: CP012938_1_2598
   KEGG R02848; MetaNetX MNXR107773

64. ATP:D-hexose 6-phosphotransferase (rxn02057_c0), EC 2.7.1.1, 2.7.1.2
   ATP + Sorbitol => H+ + ADP + Sorbitol 6-phosphate  (cytosol)
   Genes: CP012938_1_2598
   KEGG R02865; MetaNetX MNXR107786

65. 3-Mercaptolactate:NAD+ oxidoreductase (rxn02228_c0), EC 1.1.1.27
   NAD + 3-Mercaptolactate <=> H+ + NADH + Mercaptopyruvate  (cytosol)
   Genes: CP012938_1_4598
   KEGG R03104; MetaNetX MNXR107949

66. 3-Phospho-D-erythronate hydro-lyase (rxn02936_c0), EC 4.2.1.11
   3-Phospho-D-erythronate <=> H2O + Phosphoenol-4-deoxy-3-tetrulosonate  (cytosol)
   Genes: CP012938_1_4687
   KEGG R04206; MetaNetX MNXR108733

67. ATP:D-fructose 6-phosphotransferase (rxn15081_c0), EC 2.7.1.1, 2.7.1.2
   ATP + D-Fructose => H+ + ADP + 6-O-phosphonato-beta-D-fructofuranose  (cytosol)
   Genes: CP012938_1_2598

68. ATP:D-mannose 6-phosphotransferase (rxn15173_c0), EC 2.7.1.1, 2.7.1.2
   ATP + ALPHA-D-MANNOSE => H+ + ADP + D-mannose-6-phosphate  (cytosol)
   Genes: CP012938_1_2598

69. ATP:D-mannose 6-phosphotransferase (rxn15174_c0), EC 2.7.1.1, 2.7.1.2
   ATP + beta-D-Mannose => H+ + ADP + D-mannose-6-phosphate  (cytosol)
   Genes: CP012938_1_2598

70. ATP:alpha-D-glucose 6-phosphotransferase (rxn15249_c0), EC 2.7.1.1, 2.7.1.2
   ATP + ALPHA-D-GLUCOSE => H+ + ADP + 6-O-phosphonato-alpha-D-glucopyranose  (cytosol)
   Genes: CP012938_1_2598

71. ATP:D-glucosamine 6-phosphotransferase (rxn15284_c0), EC 2.7.1.1, 2.7.1.2
   ATP + beta-D-Glucosamine => H+ + ADP + D-Glucosamine phosphate  (cytosol)
   Genes: CP012938_1_2598

72. ATP:D-fructose 6-phosphotransferase (rxn15435_c0), EC 2.7.1.1, 2.7.1.2
   ATP + FRUCTOSE => H+ + ADP + 6-O-phosphonato-beta-D-fructofuranose  (cytosol)
   Genes: CP012938_1_2598

73. Ribulose Phosphate 3 Epimerase (rxn33862_c0), EC 5.1.3.1
   L-ribulose-5-phosphate <=> L-Xylulose 5-phosphate  (cytosol)
   Genes: CP012938_1_4017

Genes: CP012938_1_2893, CP012938_1_2598, CP012938_1_3727, CP012938_1_920, CP012938_1_4687, CP012938_1_4598, CP012938_1_2152, CP012938_1_3254, CP012938_1_4280, CP012938_1_4453, CP012938_1_204, CP012938_1_1721, CP012938_1_1684, CP012938_1_2341, CP012938_1_3493, CP012938_1_4017, CP012938_1_1682